Primary bile acid biosynthesis in an organism or community that the file does not name
Subsystem of HOT1A3_annotate_genome_gapfill_model_SEED_model (wosnat/HOT1A3-model), a genome-scale metabolic model of an organism or community that the file does not name. It holds 7 reactions and 6 genes.
The model file names no subsystems; reactions are grouped by the subsystem or pathway that their identifiers have in BiGG, VMH, KEGG or MetaCyc, so a group may be only a fragment of its pathway.

1. chenodeoxycholoyltaurine amidohydrolase, EC 3.5.1.24, 3.5.1.74
   H2O + Taurochenodeoxycholate <-> Taurine + Chenodiol  (cytosol_0)
   Genes: ACZ81_RS15335 or ACZ81_RS18315

2. Taurocholate amidohydrolase, EC 3.5.1.24
   H2O + Taurocholate <-> Taurine + Cholate  (cytosol_0)
   Genes: ACZ81_RS18315 or ACZ81_RS15335

3. Glycocholate amidohydrolase, EC 3.5.1.24
   H2O + Glycocholate <-> Glycine + Cholate  (cytosol_0)
   Genes: ACZ81_RS15335 or ACZ81_RS18315

4. Glycochenodeoxycholate amidohydrolase, EC 3.5.1.24
   H2O + Glycochenodeoxycholate <-> Glycine + Chenodiol  (cytosol_0)
   Genes: ACZ81_RS15335 or ACZ81_RS18315

5. choloyl-CoA hydrolase, EC 3.1.2.27
   H2O + Choloyl-CoA -> CoA + 2 H+ + Cholate  (cytosol_0)
   Genes: ACZ81_RS09960

6. 3alpha 7alpha 12alpha 24 tetrahydroxy 5beta cholestanoyl CoA NAD plus oxidoreductase, EC 1.1.1.35
   NAD + 3alpha,7alpha,12alpha,24-Tetrahydroxy-5beta-cholestanoyl-CoA <-> NADH + H+ + 3alpha,7alpha,12alpha-Trihydroxy-5beta-24-oxocholestanoyl-CoA  (cytosol_0)
   Genes: ACZ81_RS06160 or ACZ81_RS08650 or ACZ81_RS02650

7. 3alpha 7alpha 24 trihydroxy 5beta cholestanoyl CoA NAD plus oxidoreductase, EC 1.1.1.35
   NAD + 3alpha,7alpha,24-Trihydroxy-5beta-cholestanoyl-CoA <-> NADH + H+ + 3alpha,7alpha-Dihydroxy-5beta-24-oxocholestanoyl-CoA  (cytosol_0)
   Genes: ACZ81_RS02650 or ACZ81_RS06160 or ACZ81_RS08650

Genes: ACZ81_RS15335, ACZ81_RS18315, ACZ81_RS09960, ACZ81_RS06160, ACZ81_RS08650, ACZ81_RS02650